Fatty acid synthesis in Delftia acidovorans SPH-1 (part 1 of 2)
Subsystem of AGORA 1.03 Delftia acidovorans SPH-1, a genome-scale metabolic model of Delftia acidovorans SPH-1. It holds 175 reactions and 82 genes.

- (R)-3-hydroxy-cis-dodec-5-enoyl-[acyl-carrier protein] => H2O + trans-3-cis-5-dodecenoyl-[acyl-carrier protein] in the cytosol. 3-hydroxyacyl-[acyl-carrier-protein] dehydratase (n-C12:1) (EC 4.2.1.61), no gene assigned.
- H+ + NADH + trans-3-cis-5-dodecenoyl-[acyl-carrier protein] => cis-dodec-5-enoyl-[acyl-carrier protein] (n-C12:1) + NAD+ in the cytosol. enoyl-[acyl-carrier-protein] reductase (NADH) (n-C12:1) (EC 1.3.1.9), no gene assigned.
- cis-dodec-5-enoyl-[acyl-carrier protein] (n-C12:1) + H+ + Malonyl-[acyl-carrier protein] => 3-oxo-cis-myristol-7-eoyl-[acyl-carrier protein] + acyl carrier protein + CO2 in the cytosol. 3-oxoacyl-[acyl-carrier-protein] synthase (n-C14:1) (EC 2.3.1.41), no gene assigned.
- acyl carrier protein + ATP + octadecanoate (n-C18:0) => AMP + Octadecanoyl-ACP (n-C18:0ACP) + Diphosphate in the cytosol. acyl-[acyl-carrier-protein] synthetase  (n-C18:0) (EC 6.2.1.20), no gene assigned.
- acyl carrier protein + ATP + laurate => AMP + Dodecanoyl-ACP (n-C12:0ACP) + Diphosphate in the cytosol. acyl-[acyl-carrier-protein] synthetase  (n-C12:0) (EC 6.2.1.), no gene assigned.
- Dodecanoyl-ACP (n-C12:0ACP) + H+ + Malonyl-[acyl-carrier protein] => 3-Oxotetradecanoyl-[acyl-carrier protein] + acyl carrier protein + CO2 in the cytosol. 3-oxoacyl-[acyl-carrier-protein] synthase (n-C14:0) (EC 2.3.1.86), encoded by ((g.1274.peg.4422 or g.1274.peg.5719) and (g.1274.peg.5118 or g.1274.peg.4840)) or g.1274.peg.715.
- 3-Oxotetradecanoyl-[acyl-carrier protein] + H+ + NADPH <=> (R)-3-Hydroxytetradecanoyl-[acyl-carrier protein] + NADP+ in the cytosol. 3-oxoacyl-[acyl-carrier-protein] reductase (n-C14:0) (EC 1.1.1.100, 2.3.1.-, 2.3.1.85), encoded by g.1274.peg.1996 or g.1274.peg.4910 or g.1274.peg.2236 or g.1274.peg.5717 or g.1274.peg.1924 or g.1274.peg.1862 or g.1274.peg.3618 or g.1274.peg.4394 or g.1274.peg.2167 or g.1274.peg.4480 or g.1274.peg.1677 or g.1274.peg.4065 or g.1274.peg.5397 or g.1274.peg.6121 or g.1274.peg.3821 or g.1274.peg.3187 or g.1274.peg.6077.
- (R)-3-Hydroxytetradecanoyl-[acyl-carrier protein] => H2O + trans-Tetradec-2-enoyl-[acyl-carrier protein] in the cytosol. 3-hydroxyacyl-[acyl-carrier-protein] dehydratase (n-C14:0) (EC 2.3.1.-, 2.3.1.85, 2.3.1.86), no gene assigned.
- H+ + NADH + trans-Tetradec-2-enoyl-[acyl-carrier protein] => Myristoyl-ACP (n-C14:0ACP) + NAD+ in the cytosol. enoyl-[acyl-carrier-protein] reductase (NADH) (n-C14:0) (EC 2.3.1.-), encoded by g.1274.peg.5073 or g.1274.peg.2323.
- H+ + Malonyl-[acyl-carrier protein] + Myristoyl-ACP (n-C14:0ACP) => 3-Oxohexadecanoyl-[acyl-carrier protein] + acyl carrier protein + CO2 in the cytosol. 3-oxoacyl-[acyl-carrier-protein] synthase (n-C16:0) (EC 2.3.1.86), encoded by ((g.1274.peg.5118 or g.1274.peg.4840) and (g.1274.peg.4422 or g.1274.peg.5719)) or g.1274.peg.715.
- 3-Oxohexadecanoyl-[acyl-carrier protein] + H+ + NADPH <=> R-3-hydroxypalmitoyl-[acyl-carrier protein] + NADP+ in the cytosol. 3-oxoacyl-[acyl-carrier-protein] reductase (n-C16:0) (EC 1.1.1.100, 2.3.1.-, 2.3.1.85), encoded by g.1274.peg.6077 or g.1274.peg.5397 or g.1274.peg.3821 or g.1274.peg.3187 or g.1274.peg.6121 or g.1274.peg.4065 or g.1274.peg.1677 or g.1274.peg.4480 or g.1274.peg.2167 or g.1274.peg.1862 or g.1274.peg.3618 or g.1274.peg.1924 or g.1274.peg.4394 or g.1274.peg.4910 or g.1274.peg.2236 or g.1274.peg.5717 or g.1274.peg.1996.
- R-3-hydroxypalmitoyl-[acyl-carrier protein] => H2O + trans-Hexadec-2-enoyl-[acyl-carrier protein] in the cytosol. 3-hydroxyacyl-[acyl-carrier-protein] dehydratase (n-C16:0) (EC 2.3.1.-, 2.3.1.85, 2.3.1.86), no gene assigned.
- H+ + NADH + trans-Hexadec-2-enoyl-[acyl-carrier protein] => NAD+ + Palmitoyl-ACP (n-C16:0ACP) in the cytosol. enoyl-[acyl-carrier-protein] reductase (NADH) (n-C16:0) (EC 1.3.1.9), encoded by g.1274.peg.2323 or g.1274.peg.5073.
- H+ + Malonyl-[acyl-carrier protein] + Palmitoyl-ACP (n-C16:0ACP) => 3-Oxooctadecanoyl-[acyl-carrier protein] + acyl carrier protein + CO2 in the cytosol. 3-oxoacyl-[acyl-carrier-protein] synthase (n-C18:0) (EC 2.3.1.41), encoded by (g.1274.peg.4422 or g.1274.peg.5719) and (g.1274.peg.4840 or g.1274.peg.5118).
- 3-Oxooctadecanoyl-[acyl-carrier protein] + H+ + NADPH <=> (R)-3-Hydroxyoctadecanoyl-[acyl-carrier protein] + NADP+ in the cytosol. 3-oxoacyl-[acyl-carrier-protein] reductase (n-C18:0) (EC 1.1.1.100), encoded by g.1274.peg.1996 or g.1274.peg.4394 or g.1274.peg.1862 or g.1274.peg.1924 or g.1274.peg.3618 or g.1274.peg.5717 or g.1274.peg.2236 or g.1274.peg.4910 or g.1274.peg.1677 or g.1274.peg.4480 or g.1274.peg.4065 or g.1274.peg.2167 or g.1274.peg.6077 or g.1274.peg.6121 or g.1274.peg.3187 or g.1274.peg.3821 or g.1274.peg.5397.
- (R)-3-Hydroxyoctadecanoyl-[acyl-carrier protein] => H2O + trans-octadec-2-enoyl-[acyl-carrier protein] in the cytosol. 3-hydroxyacyl-[acyl-carrier-protein] dehydratase (n-C18:0) (EC 2.3.1.-, 4.2.1.-, 4.2.1.61), no gene assigned.
- H+ + NADH + trans-octadec-2-enoyl-[acyl-carrier protein] => NAD+ + Octadecanoyl-ACP (n-C18:0ACP) in the cytosol. enoyl-[acyl-carrier-protein] reductase (NADH) (n-C18:0) (EC 1.3.1.9), encoded by g.1274.peg.5073 or g.1274.peg.2323.
- H+ + NADPH + trans-octadec-2-enoyl-[acyl-carrier protein] => NADP+ + Octadecanoyl-ACP (n-C18:0ACP) in the cytosol. enoyl-[acyl-carrier-protein] reductase (NADPH) (n-C18:0) (EC 1.3.1.10), encoded by g.1274.peg.5528.
- H+ + NADPH + trans-Hexadec-2-enoyl-[acyl-carrier protein] => NADP+ + Palmitoyl-ACP (n-C16:0ACP) in the cytosol. enoyl-[acyl-carrier-protein] reductase (NADPH) (n-C16:0) (EC 1.3.1.10), encoded by g.1274.peg.5528.
- 2 H+ + Malonyl-[acyl-carrier protein] + Myristoyl-ACP (n-C14:0ACP) + NADPH => R-3-hydroxypalmitoyl-[acyl-carrier protein] + acyl carrier protein + CO2 + NADP+ in the cytosol. 3-hydroxy-palmetoyl-ACP synthesis, no gene assigned.
- H+ + NADPH + trans-Tetradec-2-enoyl-[acyl-carrier protein] => Myristoyl-ACP (n-C14:0ACP) + NADP+ in the cytosol. enoyl-[acyl-carrier-protein] reductase (NADPH) (n-C14:0) (EC 2.3.1.86), encoded by g.1274.peg.5528.
- (R)-3-hydroxy-cis-myristol-7-eoyl-[acyl-carrier protein] => H2O + trans-3-cis-7-myristoleoyl-[acyl-carrier protein] in the cytosol. 3-hydroxyacyl-[acyl-carrier-protein] dehydratase (n-C14:1) (EC 4.2.1.61), no gene assigned.
- H+ + NADH + trans-3-cis-7-myristoleoyl-[acyl-carrier protein] => NAD+ + cis-tetradec-7-enoyl-[acyl-carrier protein] (n-C14:1) in the cytosol. enoyl-[acyl-carrier-protein] reductase (NADH) (n-C14:1) (EC 1.3.1.9), no gene assigned.
- H+ + Malonyl-[acyl-carrier protein] + cis-tetradec-7-enoyl-[acyl-carrier protein] (n-C14:1) => 3-oxo-cis-palm-9-eoyl-[acyl-carrier protein] + acyl carrier protein + CO2 in the cytosol. 3-oxoacyl-[acyl-carrier-protein] synthase (n-C16:1) (EC 2.3.1.41), no gene assigned.
- (R)-3-hydroxy-cis-palm-9-eoyl-[acyl-carrier protein] => H2O + trans-3-cis-9-palmitoleoyl-[acyl-carrier protein] in the cytosol. 3-hydroxyacyl-[acyl-carrier-protein] dehydratase (n-C16:1) (EC 4.2.1.61), no gene assigned.
- H+ + NADH + trans-3-cis-9-palmitoleoyl-[acyl-carrier protein] => cis-hexadec-9-enoyl-[acyl-carrier protein] (n-C16:1) + NAD+ in the cytosol. enoyl-[acyl-carrier-protein] reductase (NADH) (n-C16:1) (EC 1.3.1.9), no gene assigned.
- H+ + cis-hexadec-9-enoyl-[acyl-carrier protein] (n-C16:1) + Malonyl-[acyl-carrier protein] => 3-oxo-cis-vacc-11-enoyl-[acyl-carrier protein] + acyl carrier protein + CO2 in the cytosol. 3-oxoacyl-[acyl-carrier-protein] synthase (n-C18:1) (EC 2.3.1.179), no gene assigned.
- (R)-3-hydroxy-cis-vacc-11-enoyl-[acyl-carrier protein] => H2O + trans-3-cis-11-vacceoyl-[acyl-carrier protein] in the cytosol. 3-hydroxyacyl-[acyl-carrier-protein] dehydratase (n-C18:1) (EC 4.2.1.61), no gene assigned.
- H+ + NADH + trans-3-cis-11-vacceoyl-[acyl-carrier protein] => NAD+ + cis-octadec-11-enoyl-[acyl-carrier protein] (n-C18:1) in the cytosol. enoyl-[acyl-carrier-protein] reductase (NADH) (n-C18:1) (EC 1.3.1.9), no gene assigned.
- cis-dec-3-enoyl-[acyl-carrier protein] (n-C10:1) + H+ + Malonyl-[acyl-carrier protein] => 3-oxo-cis-dodec-5-enoyl-[acyl-carrier protein] + acyl carrier protein + CO2 in the cytosol. 3-oxoacyl-[acyl-carrier-protein] synthase (n-C12:1) (EC 2.3.1.41), no gene assigned.
- 2-methylpropionyl-ACP,isobutyryl-ACP + H+ + Malonyl-[acyl-carrier protein] => 4-methyl-3-oxo-pentanoyl-ACP + acyl carrier protein + CO2 in the cytosol. 2-methylpropionyl-ACPmalonyl-[acyl-carrier-protein] C-acyltransferase (decarboxylating), encoded by (g.1274.peg.5118 or g.1274.peg.4840) and (g.1274.peg.4422 or g.1274.peg.5719).
- 4-methyl-3-oxo-pentanoyl-ACP + H+ + NADPH <=> 4-methyl-3-hydroxy-pentanoyl-ACP + NADP+ in the cytosol. 4-methyl-3-oxo-pentanoyl-ACPNADP+ oxidoreductase, encoded by g.1274.peg.1677 or g.1274.peg.4480 or g.1274.peg.4065 or g.1274.peg.2167 or g.1274.peg.6077 or g.1274.peg.5397 or g.1274.peg.6121 or g.1274.peg.3187 or g.1274.peg.3821 or g.1274.peg.1996 or g.1274.peg.1862 or g.1274.peg.3618 or g.1274.peg.1924 or g.1274.peg.4394 or g.1274.peg.4910 or g.1274.peg.2236 or g.1274.peg.5717.
- 3-methylbutanoyl-ACP,isovaleryl-ACP + H+ + Malonyl-[acyl-carrier protein] => 5-methyl-3-oxo-hexanoyl-ACP + acyl carrier protein + CO2 in the cytosol. 3-methylbutanoyl-ACPmalonyl-[acyl-carrier-protein] C-acyltransferase (decarboxylating), encoded by (g.1274.peg.4840 or g.1274.peg.5118) and (g.1274.peg.4422 or g.1274.peg.5719).
- 5-methyl-3-oxo-hexanoyl-ACP + H+ + NADPH <=> 5-methyl-3-hydroxy-hexanoyl-ACP + NADP+ in the cytosol. 5-methyl-3-oxo-hexanoyl-ACPNADP+ oxidoreductase, encoded by g.1274.peg.4480 or g.1274.peg.1677 or g.1274.peg.4065 or g.1274.peg.2167 or g.1274.peg.6077 or g.1274.peg.6121 or g.1274.peg.3821 or g.1274.peg.3187 or g.1274.peg.5397 or g.1274.peg.1996 or g.1274.peg.4394 or g.1274.peg.1924 or g.1274.peg.1862 or g.1274.peg.3618 or g.1274.peg.5717 or g.1274.peg.4910 or g.1274.peg.2236.
- 5-methyl-3-hydroxy-hexanoyl-ACP => 5-methyl-trans-hex-2-enoyl-ACP + H2O in the cytosol. 5-methyl-3-hydroxy-hexanoyl-ACP hydro-lyase, encoded by unknown gene.
- 5-methyl-trans-hex-2-enoyl-ACP + H+ + NADPH => 5-methyl-hexanoyl-ACP + NADP+ in the cytosol. 5mthex2eACP[c][e]:nad[c]P+ oxidoreductase (A-specific), encoded by g.1274.peg.5528.
- 5-methyl-hexanoyl-ACP + H+ + Malonyl-[acyl-carrier protein] => 7-methyl-3-oxo-octanoyl-ACP + acyl carrier protein + CO2 in the cytosol. 5-methyl-hexanoyl-ACPmalonyl-[acyl-carrier-protein] C-acyltransferase (decarboxylating), encoded by (g.1274.peg.4422 or g.1274.peg.5719) and (g.1274.peg.5118 or g.1274.peg.4840).
- 7-methyl-3-oxo-octanoyl-ACP + H+ + NADPH <=> 7-methyl-3-hydroxy-octanoyl-ACP + NADP+ in the cytosol. 7-methyl-3-oxo-octanoyl-ACPNADP+ oxidoreductase, encoded by g.1274.peg.2167 or g.1274.peg.4065 or g.1274.peg.4480 or g.1274.peg.1677 or g.1274.peg.3821 or g.1274.peg.3187 or g.1274.peg.6121 or g.1274.peg.5397 or g.1274.peg.6077 or g.1274.peg.1996 or g.1274.peg.5717 or g.1274.peg.2236 or g.1274.peg.4910 or g.1274.peg.4394 or g.1274.peg.1862 or g.1274.peg.1924 or g.1274.peg.3618.
- 7-methyl-3-hydroxy-octanoyl-ACP => 7-methyl-trans-oct-2-enoyl-ACP + H2O in the cytosol. 7-methyl-3-hydroxy-octanoyl-ACP hydro-lyase, encoded by unknown gene.
- 7-methyl-trans-oct-2-enoyl-ACP + H+ + NADPH => 7-methyl-octanoyl-ACP + NADP+ in the cytosol. 7mtoct2eACP[c][e]:nad[c]P+ oxidoreductase (A-specific), encoded by g.1274.peg.5528.
- 7-methyl-octanoyl-ACP + H+ + Malonyl-[acyl-carrier protein] => 9-methyl-3-oxo-decanoyl-ACP + acyl carrier protein + CO2 in the cytosol. 7-methyl-octanoyl-ACPmalonyl-[acyl-carrier-protein] C-acyltransferase (decarboxylating), encoded by (g.1274.peg.4840 or g.1274.peg.5118) and (g.1274.peg.5719 or g.1274.peg.4422).
- 9-methyl-3-oxo-decanoyl-ACP + H+ + NADPH <=> 9-methyl-3-hydroxy-decanoyl-ACP + NADP+ in the cytosol. 9-methyl-3-oxo-decanoyl-ACPNADP+ oxidoreductase, encoded by g.1274.peg.2167 or g.1274.peg.4065 or g.1274.peg.1677 or g.1274.peg.4480 or g.1274.peg.3821 or g.1274.peg.3187 or g.1274.peg.6121 or g.1274.peg.5397 or g.1274.peg.6077 or g.1274.peg.1996 or g.1274.peg.5717 or g.1274.peg.4910 or g.1274.peg.2236 or g.1274.peg.4394 or g.1274.peg.3618 or g.1274.peg.1862 or g.1274.peg.1924.
- 9-methyl-3-hydroxy-decanoyl-ACP => 9-methyl-trans-dec-2-enoyl-ACP + H2O in the cytosol. 9-methyl-3-hydroxy-decanoyl-ACP hydro-lyase, encoded by unknown gene.
- 9-methyl-trans-dec-2-enoyl-ACP + H+ + NADPH => 9-methyl-decanoyl-ACP + NADP+ in the cytosol. 9mtdec2eACP[c][e]:nad[c]P+ oxidoreductase (A-specific, encoded by g.1274.peg.5528.
- 9-methyl-decanoyl-ACP + H+ + Malonyl-[acyl-carrier protein] => 11-methyl-3-oxo-dodecanoyl-ACP + acyl carrier protein + CO2 in the cytosol. 9-methyl-decanoyl-ACPmalonyl-[acyl-carrier-protein] C-acyltransferase (decarboxylating), encoded by (g.1274.peg.4422 or g.1274.peg.5719) and (g.1274.peg.5118 or g.1274.peg.4840).
- 11-methyl-3-oxo-dodecanoyl-ACP + H+ + NADPH <=> 11-methyl-3-hydroxy-dodecanoyl-ACP + NADP+ in the cytosol. 11-methyl-3-oxo-dodecanoyl-ACPNADP+ oxidoreductase, encoded by g.1274.peg.6077 or g.1274.peg.3187 or g.1274.peg.3821 or g.1274.peg.6121 or g.1274.peg.5397 or g.1274.peg.4065 or g.1274.peg.4480 or g.1274.peg.1677 or g.1274.peg.2167 or g.1274.peg.4394 or g.1274.peg.3618 or g.1274.peg.1862 or g.1274.peg.1924 or g.1274.peg.5717 or g.1274.peg.2236 or g.1274.peg.4910 or g.1274.peg.1996.
- 11-methyl-3-hydroxy-dodecanoyl-ACP => 11-methyl-trans-dodec-2-enoyl-ACP + H2O in the cytosol. 11-methyl-3-hydroxy-dodecanoyl-ACP hydro-lyase, encoded by unknown gene.
- 11-methyl-trans-dodec-2-enoyl-ACP + H+ + NADPH => 11-methyl-dodecanoyl-ACP + NADP+ in the cytosol. 11mtddec2eACP[c][e]:nad[c]P+ oxidoreductase (A-specific), encoded by g.1274.peg.5528.
- 11-methyl-dodecanoyl-ACP + H+ + Malonyl-[acyl-carrier protein] => 13-methyl-3-oxo-tetra-decanoyl-ACP + acyl carrier protein + CO2 in the cytosol. 11-methyl-dodecanoyl-ACPmalonyl-[acyl-carrier-protein] C-acyltransferase (decarboxylating), encoded by (g.1274.peg.4422 or g.1274.peg.5719) and (g.1274.peg.5118 or g.1274.peg.4840).
- 13-methyl-3-oxo-tetra-decanoyl-ACP + H+ + NADPH <=> 13-methyl-3-hydroxy-tetra-decanoyl-ACP + NADP+ in the cytosol. 13-methyl-3-oxo-tetra-decanoyl-ACPNADP+ oxidoreductase, encoded by g.1274.peg.1924 or g.1274.peg.1862 or g.1274.peg.3618 or g.1274.peg.4394 or g.1274.peg.2236 or g.1274.peg.4910 or g.1274.peg.5717 or g.1274.peg.1996 or g.1274.peg.6077 or g.1274.peg.5397 or g.1274.peg.3821 or g.1274.peg.3187 or g.1274.peg.6121 or g.1274.peg.4065 or g.1274.peg.4480 or g.1274.peg.1677 or g.1274.peg.2167.
- 13-methyl-3-hydroxy-tetra-decanoyl-ACP => 13-methyl-trans-tetra-dec-2-enoyl-ACP + H2O in the cytosol. 13-methyl-3-hydroxy-tetra-decanoyl-ACP hydro-lyase, encoded by unknown gene.
- 13-methyl-trans-tetra-dec-2-enoyl-ACP + H+ + NADPH => 13-methyl-tetra-decanoyl-ACP + NADP+ in the cytosol. 13mtmrs2eACP[c][e]:nad[c]P+ oxidoreductase (A-specific), encoded by g.1274.peg.5528.
- 13-methyl-tetra-decanoyl-ACP + H+ + Malonyl-[acyl-carrier protein] => 15-methyl-3-oxo-hexa-decanoyl-ACP + acyl carrier protein + CO2 in the cytosol. 13-methyl-tetra-decanoyl-ACPmalonyl-[acyl-carrier-protein] C-acyltransferase (decarboxylating), encoded by (g.1274.peg.4840 or g.1274.peg.5118) and (g.1274.peg.5719 or g.1274.peg.4422).
- 15-methyl-3-oxo-hexa-decanoyl-ACP + H+ + NADPH <=> 15-methyl-3-hydroxy-hexa-decanoyl-ACP + NADP+ in the cytosol. 15-methyl-3-oxo-hexa-decanoyl-ACPNADP+ oxidoreductase, encoded by g.1274.peg.4065 or g.1274.peg.4480 or g.1274.peg.1677 or g.1274.peg.2167 or g.1274.peg.6077 or g.1274.peg.5397 or g.1274.peg.3187 or g.1274.peg.3821 or g.1274.peg.6121 or g.1274.peg.1996 or g.1274.peg.3618 or g.1274.peg.1862 or g.1274.peg.1924 or g.1274.peg.4394 or g.1274.peg.2236 or g.1274.peg.4910 or g.1274.peg.5717.
- 15-methyl-3-hydroxy-hexa-decanoyl-ACP => 15-methyl-trans-hexa-dec-2-enoyl-ACP + H2O in the cytosol. 15-methyl-3-hydroxy-hexa-decanoyl-ACP hydro-lyase, encoded by unknown gene.
- 15-methyl-trans-hexa-dec-2-enoyl-ACP + H+ + NADPH => 15-methyl-hexa-decanoyl-ACP + NADP+ in the cytosol. 15mtpalm2eACP[c][e]:nad[c]P+ oxidoreductase (A-specific), encoded by g.1274.peg.5528.
- 15-methyl-trans-hexa-dec-2-enoyl-ACP + H+ + NADH => 15-methyl-hexa-decanoyl-ACP + NAD+ in the cytosol. 15-methyl-trans-hexa-dec-2-enoyl-ACPNAD+ oxidoreductase (A-specific), encoded by g.1274.peg.5073 or g.1274.peg.2323.
- 13-methyl-trans-tetra-dec-2-enoyl-ACP + H+ + NADH => 13-methyl-tetra-decanoyl-ACP + NAD+ in the cytosol. 13-methyl-trans-tetra-dec-2-enoyl-ACPNAD+ oxidoreductase (A-specific), encoded by g.1274.peg.5073 or g.1274.peg.2323.
- 11-methyl-trans-dodec-2-enoyl-ACP + H+ + NADH => 11-methyl-dodecanoyl-ACP + NAD+ in the cytosol. 11-methyl-trans-dodec-2-enoyl-ACPNAD+ oxidoreductase (A-specific), encoded by g.1274.peg.5073 or g.1274.peg.2323.
- 9-methyl-trans-dec-2-enoyl-ACP + H+ + NADH => 9-methyl-decanoyl-ACP + NAD+ in the cytosol. 9-methyl-trans-dec-2-enoyl-ACPNAD+ oxidoreductase (A-specific), encoded by g.1274.peg.5073 or g.1274.peg.2323.
- 7-methyl-trans-oct-2-enoyl-ACP + H+ + NADH => 7-methyl-octanoyl-ACP + NAD+ in the cytosol. 7-methyl-trans-oct-2-enoyl-ACPNAD+ oxidoreductase (A-specific), encoded by g.1274.peg.5073 or g.1274.peg.2323.
- 5-methyl-trans-hex-2-enoyl-ACP + H+ + NADH => 5-methyl-hexanoyl-ACP + NAD+ in the cytosol. 5-methyl-trans-hex-2-enoyl-ACPNAD+ oxidoreductase (A-specific), encoded by g.1274.peg.2323 or g.1274.peg.5073.
- 2-methylbutanoyl-ACP,2-methylbutyryl-ACP + H+ + Malonyl-[acyl-carrier protein] => 4-methyl-3-oxo-hexanoyl-ACP + acyl carrier protein + CO2 in the cytosol. 4-methyl-3-oxo-hexanoyl-ACPmalonyl-[acyl-carrier-protein] C-acyltransferase (decarboxylating), encoded by (g.1274.peg.4840 or g.1274.peg.5118) and (g.1274.peg.4422 or g.1274.peg.5719).
- 4-methyl-3-oxo-hexanoyl-ACP + H+ + NADPH <=> 4-methyl-3-hydroxy-hexanoyl-ACP + NADP+ in the cytosol. 4-methyl-3-oxo-hexanoyl-ACPNADP+ oxidoreductase, encoded by g.1274.peg.6077 or g.1274.peg.5397 or g.1274.peg.3821 or g.1274.peg.3187 or g.1274.peg.6121 or g.1274.peg.4065 or g.1274.peg.1677 or g.1274.peg.4480 or g.1274.peg.2167 or g.1274.peg.1862 or g.1274.peg.1924 or g.1274.peg.3618 or g.1274.peg.4394 or g.1274.peg.4910 or g.1274.peg.2236 or g.1274.peg.5717 or g.1274.peg.1996.
- 4-methyl-3-hydroxy-hexanoyl-ACP => 4-methyl-trans-hex-2-enoyl-ACP + H2O in the cytosol. 4-methyl-3-hydroxy-hexanoyl-ACP hydro-lyase, encoded by unknown gene.
- 4-methyl-trans-hex-2-enoyl-ACP + H+ + NADPH => 4-methyl-hexanoyl-ACP + NADP+ in the cytosol. 4mthex2eACP[c][e]:nad[c]P+ oxidoreductase (A-specific), encoded by g.1274.peg.5528.
- 4-methyl-hexanoyl-ACP + H+ + Malonyl-[acyl-carrier protein] => 6-methyl-3-oxo-octanoyl-ACP + acyl carrier protein + CO2 in the cytosol. 4-methyl-hexanoyl-ACPmalonyl-[acyl-carrier-protein] C-acyltransferase (decarboxylating), encoded by (g.1274.peg.4840 or g.1274.peg.5118) and (g.1274.peg.5719 or g.1274.peg.4422).
- 6-methyl-3-oxo-octanoyl-ACP + H+ + NADPH <=> 6-methyl-3-hydroxy-octanoyl-ACP + NADP+ in the cytosol. 6-methyl-3-oxo-octanoyl-ACPNADP+ oxidoreductase, encoded by g.1274.peg.4065 or g.1274.peg.4480 or g.1274.peg.1677 or g.1274.peg.2167 or g.1274.peg.6077 or g.1274.peg.5397 or g.1274.peg.3821 or g.1274.peg.3187 or g.1274.peg.6121 or g.1274.peg.1996 or g.1274.peg.1862 or g.1274.peg.1924 or g.1274.peg.3618 or g.1274.peg.4394 or g.1274.peg.2236 or g.1274.peg.4910 or g.1274.peg.5717.
- 6-methyl-3-hydroxy-octanoyl-ACP => 6-methyl-trans-oct-2-enoyl-ACP + H2O in the cytosol. 6-methyl-3-hydroxy-octanoyl-ACP hydro-lyase, encoded by unknown gene.
- 6-methyl-trans-oct-2-enoyl-ACP + H+ + NADPH => 6-methyl-octanoyl-ACP + NADP+ in the cytosol. 6mtoct2eACP[c][e]:nad[c]P+ oxidoreductase (A-specific), encoded by g.1274.peg.5528.
- 6-methyl-octanoyl-ACP + H+ + Malonyl-[acyl-carrier protein] => 8-methyl-3-oxo-decanoyl-ACP + acyl carrier protein + CO2 in the cytosol. 6-methyl-octanoyl-ACPmalonyl-[acyl-carrier-protein] C-acyltransferase (decarboxylating), encoded by (g.1274.peg.4422 or g.1274.peg.5719) and (g.1274.peg.5118 or g.1274.peg.4840).
- 8-methyl-3-oxo-decanoyl-ACP + H+ + NADPH <=> 8-methyl-3-hydroxy-decanoyl-ACP + NADP+ in the cytosol. 8-methyl-3-oxo-decanoyl-ACPNADP+ oxidoreductase, encoded by g.1274.peg.2167 or g.1274.peg.1677 or g.1274.peg.4480 or g.1274.peg.4065 or g.1274.peg.5397 or g.1274.peg.6121 or g.1274.peg.3821 or g.1274.peg.3187 or g.1274.peg.6077 or g.1274.peg.1996 or g.1274.peg.4910 or g.1274.peg.2236 or g.1274.peg.5717 or g.1274.peg.3618 or g.1274.peg.1862 or g.1274.peg.1924 or g.1274.peg.4394.
- 8-methyl-3-hydroxy-decanoyl-ACP => 8-methyl-trans-dec-2-enoyl-ACP + H2O in the cytosol. 8-methyl-3-hydroxy-decanoyl-ACP hydro-lyase, encoded by unknown gene.
- 8-methyl-trans-dec-2-enoyl-ACP + H+ + NADPH => 8-methyl-decanoyl-ACP + NADP+ in the cytosol. 8mtdec2eACP[c][e]:nad[c]P+ oxidoreductase (A-specific), encoded by g.1274.peg.5528.
- 8-methyl-decanoyl-ACP + H+ + Malonyl-[acyl-carrier protein] => 10-methyl-3-oxo-dodecanoyl-ACP + acyl carrier protein + CO2 in the cytosol. 8-methyl-decanoyl-ACPmalonyl-[acyl-carrier-protein] C-acyltransferase (decarboxylating), encoded by (g.1274.peg.5719 or g.1274.peg.4422) and (g.1274.peg.5118 or g.1274.peg.4840).
- 10-methyl-3-oxo-dodecanoyl-ACP + H+ + NADPH <=> 10-methyl-3-hydroxy-dodecanoyl-ACP + NADP+ in the cytosol. 10-methyl-3-oxo-dodecanoyl-ACPNADP+ oxidoreductase, encoded by g.1274.peg.1996 or g.1274.peg.4910 or g.1274.peg.2236 or g.1274.peg.5717 or g.1274.peg.3618 or g.1274.peg.1862 or g.1274.peg.1924 or g.1274.peg.4394 or g.1274.peg.2167 or g.1274.peg.4480 or g.1274.peg.1677 or g.1274.peg.4065 or g.1274.peg.5397 or g.1274.peg.6121 or g.1274.peg.3187 or g.1274.peg.3821 or g.1274.peg.6077.
- 10-methyl-3-hydroxy-dodecanoyl-ACP => 10-methyl-trans-dodec-2-enoyl-ACP + H2O in the cytosol. 10-methyl-3-hydroxy-dodecanoyl-ACP hydro-lyase, encoded by unknown gene.
- 10-methyl-trans-dodec-2-enoyl-ACP + H+ + NADPH => 10-methyl-dodecanoyl-ACP + NADP+ in the cytosol. 10mtddec2eACP[c][e]:nad[c]P+ oxidoreductase (A-specific), encoded by g.1274.peg.5528.
- 10-methyl-dodecanoyl-ACP + H+ + Malonyl-[acyl-carrier protein] => 12-methyl-3-oxo-tetra-decanoyl-ACP + acyl carrier protein + CO2 in the cytosol. 10-methyl-dodecanoyl-ACPmalonyl-[acyl-carrier-protein] C-acyltransferase (decarboxylating), encoded by (g.1274.peg.5118 or g.1274.peg.4840) and (g.1274.peg.5719 or g.1274.peg.4422).
- 12-methyl-3-oxo-tetra-decanoyl-ACP + H+ + NADPH <=> 12-methyl-3-hydroxy-tetra-decanoyl-ACP + NADP+ in the cytosol. 12-methyl-3-oxo-tetra-decanoyl-ACPNADP+ oxidoreductase, encoded by g.1274.peg.2236 or g.1274.peg.4910 or g.1274.peg.5717 or g.1274.peg.1924 or g.1274.peg.1862 or g.1274.peg.3618 or g.1274.peg.4394 or g.1274.peg.1996 or g.1274.peg.5397 or g.1274.peg.3187 or g.1274.peg.3821 or g.1274.peg.6121 or g.1274.peg.6077 or g.1274.peg.2167 or g.1274.peg.4065 or g.1274.peg.4480 or g.1274.peg.1677.
- 12-methyl-3-hydroxy-tetra-decanoyl-ACP => 12-methyl-trans-tetra-dec-2-enoyl-ACP + H2O in the cytosol. 12-methyl-3-hydroxy-tetra-decanoyl-ACP hydro-lyase, encoded by unknown gene.
- 12-methyl-trans-tetra-dec-2-enoyl-ACP + H+ + NADPH => 12-methyl-tetra-decanoyl-ACP + NADP+ in the cytosol. 12mtmrs2eACP[c][e]:nad[c]P+ oxidoreductase (A-specific), encoded by g.1274.peg.5528.
- 12-methyl-tetra-decanoyl-ACP + H+ + Malonyl-[acyl-carrier protein] => 14-methyl-3-oxo-hexa-decanoyl-ACP + acyl carrier protein + CO2 in the cytosol. 12-methyl-tetra-decanoyl-ACPmalonyl-[acyl-carrier-protein] C-acyltransferase (decarboxylating), encoded by (g.1274.peg.5719 or g.1274.peg.4422) and (g.1274.peg.4840 or g.1274.peg.5118).
- 14-methyl-3-oxo-hexa-decanoyl-ACP + H+ + NADPH <=> 14-methyl-3-hydroxy-hexa-decanoyl-ACP + NADP+ in the cytosol. 14-methyl-3-oxo-hexa-decanoyl-ACPNADP+ oxidoreductase, encoded by g.1274.peg.4065 or g.1274.peg.1677 or g.1274.peg.4480 or g.1274.peg.2167 or g.1274.peg.6077 or g.1274.peg.5397 or g.1274.peg.3821 or g.1274.peg.3187 or g.1274.peg.6121 or g.1274.peg.1996 or g.1274.peg.3618 or g.1274.peg.1862 or g.1274.peg.1924 or g.1274.peg.4394 or g.1274.peg.2236 or g.1274.peg.4910 or g.1274.peg.5717.
- 14-methyl-3-hydroxy-hexa-decanoyl-ACP => 14-methyl-trans-hexa-dec-2-enoyl-ACP + H2O in the cytosol. 14-methyl-3-hydroxy-hexa-decanoyl-ACP hydro-lyase, encoded by unknown gene.
- 14-methyl-trans-hexa-dec-2-enoyl-ACP + H+ + NADPH => 14-methyl-hexa-decanoyl-ACP + NADP+ in the cytosol. 14mtpalm2eACP[c][e]:nad[c]P+ oxidoreductase (A-specific), encoded by g.1274.peg.5528.
- 14-methyl-trans-hexa-dec-2-enoyl-ACP + H+ + NADH => 14-methyl-hexa-decanoyl-ACP + NAD+ in the cytosol. 14-methyl-trans-hexa-dec-2-enoyl-ACPNAD+ oxidoreductase (A-specific), encoded by g.1274.peg.5073 or g.1274.peg.2323.
- 12-methyl-trans-tetra-dec-2-enoyl-ACP + H+ + NADH => 12-methyl-tetra-decanoyl-ACP + NAD+ in the cytosol. 12-methyl-trans-tetra-dec-2-enoyl-ACPNAD+ oxidoreductase (A-specific), encoded by g.1274.peg.5073 or g.1274.peg.2323.
- 10-methyl-trans-dodec-2-enoyl-ACP + H+ + NADH => 10-methyl-dodecanoyl-ACP + NAD+ in the cytosol. 10-methyl-trans-dodec-2-enoyl-ACPNAD+ oxidoreductase (A-specific), encoded by g.1274.peg.2323 or g.1274.peg.5073.
- 8-methyl-trans-dec-2-enoyl-ACP + H+ + NADH => 8-methyl-decanoyl-ACP + NAD+ in the cytosol. 8-methyl-trans-dec-2-enoyl-ACPNAD+ oxidoreductase (A-specific), encoded by g.1274.peg.2323 or g.1274.peg.5073.
- 6-methyl-trans-oct-2-enoyl-ACP + H+ + NADH => 6-methyl-octanoyl-ACP + NAD+ in the cytosol. 6-methyl-trans-oct-2-enoyl-ACPNAD+ oxidoreductase (A-specific), encoded by g.1274.peg.5073 or g.1274.peg.2323.
- 4-methyl-trans-hex-2-enoyl-ACP + H+ + NADH => 4-methyl-hexanoyl-ACP + NAD+ in the cytosol. 4-methyl-trans-hex-2-enoyl-ACPNAD+ oxidoreductase (A-specific), encoded by g.1274.peg.2323 or g.1274.peg.5073.
- 10-methyl-trans-undec-2-enoyl-ACP + H+ + NADPH => 10-methyl-undecanoyl-ACP + NADP+ in the cytosol. 10mtundec2eACP[c][e]:nad[c]P+ oxidoreductase (A-specific), encoded by g.1274.peg.5528.
- 10-methyl-undecanoyl-ACP + H+ + Malonyl-[acyl-carrier protein] => 12-methyl-3-oxo-tridecanoyl-ACP + acyl carrier protein + CO2 in the cytosol. 10-methyl-undecanoyl-ACPmalonyl-[acyl-carrier-protein] C-acyltransferase (decarboxylating), encoded by (g.1274.peg.4840 or g.1274.peg.5118) and (g.1274.peg.5719 or g.1274.peg.4422).
- 12-methyl-3-oxo-tridecanoyl-ACP + H+ + NADPH <=> 12-methyl-3-hydroxy-tridecanoyl-ACP + NADP+ in the cytosol. 12-methyl-3-oxo-tridecanoyl-ACPNADP+ oxidoreductase, encoded by g.1274.peg.4065 or g.1274.peg.4480 or g.1274.peg.1677 or g.1274.peg.2167 or g.1274.peg.6077 or g.1274.peg.5397 or g.1274.peg.3821 or g.1274.peg.3187 or g.1274.peg.6121 or g.1274.peg.1996 or g.1274.peg.1862 or g.1274.peg.3618 or g.1274.peg.1924 or g.1274.peg.4394 or g.1274.peg.4910 or g.1274.peg.2236 or g.1274.peg.5717.
- 10-methyl-trans-undec-2-enoyl-ACP + H+ + NADH => 10-methyl-undecanoyl-ACP + NAD+ in the cytosol. 10-methyl-trans-undec-2-enoyl-ACPNAD+ oxidoreductase (A-specific), encoded by g.1274.peg.5073 or g.1274.peg.2323.
- 12-methyl-trans-tridec-2-enoyl-ACP + H+ + NADPH => 12-methyl-tridecanoyl-ACP + NADP+ in the cytosol. 12mttritec2eACP[c][e]:nad[c]P+ oxidoreductase (A-specific), encoded by g.1274.peg.5528.
- 12-methyl-tridecanoyl-ACP + H+ + Malonyl-[acyl-carrier protein] => 14-methyl-3-oxo-pentadecanoyl-ACP + acyl carrier protein + CO2 in the cytosol. 12-methyl-tridecanoyl-ACPmalonyl-[acyl-carrier-protein] C-acyltransferase (decarboxylating), encoded by (g.1274.peg.5719 or g.1274.peg.4422) and (g.1274.peg.4840 or g.1274.peg.5118).
- 14-methyl-3-oxo-pentadecanoyl-ACP + H+ + NADPH <=> 14-methyl-3-hydroxy-pentadecanoyl-ACP + NADP+ in the cytosol. 14-methyl-3-oxo-pentadecanoyl-ACPNADP+ oxidoreductase, encoded by g.1274.peg.1996 or g.1274.peg.4394 or g.1274.peg.1924 or g.1274.peg.1862 or g.1274.peg.3618 or g.1274.peg.5717 or g.1274.peg.4910 or g.1274.peg.2236 or g.1274.peg.1677 or g.1274.peg.4480 or g.1274.peg.4065 or g.1274.peg.2167 or g.1274.peg.6077 or g.1274.peg.6121 or g.1274.peg.3187 or g.1274.peg.3821 or g.1274.peg.5397.